Xylene degradation in Neisseria meningitidis serogroup C / serotype 2a (strain ATCC 700532 / FAM18)
Subsystem of Path2Models BMID000000141443, a genome-scale metabolic model of Neisseria meningitidis serogroup C / serotype 2a (strain ATCC 700532 / FAM18). It holds 4 reactions and 2 genes.
The model assigns no subsystems; reactions are grouped by the KEGG pathway of their KEGG reaction, so a group may be only a fragment of its pathway. Arrows are two-way because the pipeline did not curate directions.

1. 2-Hydroxy-5-methyl-cis,cis-muconate 2-Oxo-5-methyl-cis-muconate isomerase (MNXR30526_i), EC 5.3.2.-
   2-Hydroxy-5-methyl-cis,cis-muconate ⇌ 5-methyl-2-oxo-3-hexene-1,6-dioate  (intracellular)
   Genes: NMC1411

2. acetaldehyde:NAD+ oxidoreductase (CoA-acetylating) (MNXR353_i), EC 1.2.1.10
   H(+) + NADH(2-) + acetyl-CoA(4-) ⇌ CoA + acetaldehyde + NAD(+)  (intracellular)
   Genes: MetaCyc_GJDX_1225_MONOMER

3. R05297 (MNXR55808_i), EC 4.2.1.132, 4.2.1.80
   2-Hydroxy-cis-hex-2,4-dienoate + H2O ⇌ 4-hydroxy-2-oxohexanoate  (intracellular)

4. R05298 (MNXR2998_i), EC 4.1.3.-, 4.1.3.39
   pyruvate + propanal ⇌ 4-hydroxy-2-oxohexanoate  (intracellular)

Genes: NMC1411, MetaCyc_GJDX_1225_MONOMER